Shigella dysenteriae Sd197_GCF_000012005.1.seed (wupeng1998/PEAR): Riboflavin metabolism
Organism: Shigella dysenteriae Sd197
11 reactions and 7 genes.
The model file names no subsystems; reactions are grouped by the subsystem or pathway that their identifiers have in BiGG, VMH, KEGG or MetaCyc, so a group may be only a fragment of its pathway.

1. D-ribulose 5-phosphate formate-lyase (L-3,4-dihydroxybutan-2-one 4-phosphate-forming), EC 4.1.99.12
   D-Ribulose5-phosphate -> Formate + H+ + 3-4-dihydroxy-2-butanone4-phosphate  (cytosol)
   Genes: ribB [WP_001076997.1]

2. 5-amino-6-(D-ribitylamino)uracil butanedionetransferase, EC 2.5.1.78
   4--1-D-Ribitylamino-5-aminouracil + 3-4-dihydroxy-2-butanone4-phosphate -> 2 H2O + Phosphate + H+ + 6-7-Dimethyl-8--1-D-ribityllumazine  (cytosol)
   Genes: ribH [WP_001021161.1]

3. 6,7-Dimethyl-8-(1-D-ribityl)lumazine:6,7-dimethyl-8-(1-D-ribityl)lumazine 2,3-butanediyltransferase, EC 2.5.1.9
   H+ + 2 6-7-Dimethyl-8--1-D-ribityllumazine -> Riboflavin + 4--1-D-Ribitylamino-5-aminouracil  (cytosol)
   Genes: WP_000493947.1

4. ATP:riboflavin 5'-phosphotransferase, EC 2.7.1.26
   ATP + Riboflavin -> ADP + FMN + H+  (cytosol)
   Genes: WP_000767320.1

5. ATP:FMN adenylyltransferase, EC 2.7.7.2
   ATP + FMN -> PPi + FAD  (cytosol)
   Genes: WP_000767320.1

6. GTP 7,8-8,9-dihydrolase (diphosphate-forming), EC 3.5.4.25
   3 H2O + GTP -> PPi + Formate + 3 H+ + 2,5-Diamino-6-(5'-phosphoribosylamino)-4-pyrimidineone  (cytosol)
   Genes: WP_001176302.1

7. 2,5-Diamino-6-hydroxy-4-(5-phosphoribosylamino)-pyrimidine 2-aminohydrolase, EC 3.5.4.26
   H2O + H+ + 2,5-Diamino-6-(5'-phosphoribosylamino)-4-pyrimidineone -> NH3 + 5-Amino-6--5-phosphoribosylaminouracil  (cytosol)
   Genes: WP_001150433.1

8. 5-amino-6-(5-phosphoribitylamino)uracil:NADP+ 1'-oxidoreductase, EC 1.1.1.193
   NADP + 5-Amino-6--5-phosphoribitylaminouracil <-> NADPH + H+ + 5-Amino-6--5-phosphoribosylaminouracil  (cytosol)
   Genes: WP_001150433.1

9. 2,5-diamino-6-(5-phospho-D-ribitylamino)pyrimidin-4(3H)-one:NAD+ 1'-oxidoreductase, EC 1.1.1.302
   NADH + H+ + 2,5-Diamino-6-(5'-phosphoribosylamino)-4-pyrimidineone -> NAD + 2,5-diamino-6-ribitylamino-4(3H)-pyrimidinone 5'-phosphate  (cytosol)

10. 2,5-diamino-6-ribitylamino-4(3H)-pyrimidinone 5'-phosphate deaminase, EC 3.5.4.-
   H2O + H+ + 2,5-diamino-6-ribitylamino-4(3H)-pyrimidinone 5'-phosphate -> NH3 + 5-Amino-6--5-phosphoribitylaminouracil  (cytosol)
   Genes: WP_001150433.1

11. pyrimidine phosphatase, EC 3.1.3.-, 3.1.3.104
   H2O + 5-Amino-6--5-phosphoribitylaminouracil -> Phosphate + 4--1-D-Ribitylamino-5-aminouracil  (cytosol)
   Genes: WP_001213588.1

Genes: ribB, WP_001176302.1, WP_001213588.1, WP_000767320.1, ribH, WP_000493947.1, WP_001150433.1